Metabolic pathways - Pseudomonas sessilinigenes (part 1 of 11)
KEGG pathway psep01100
Organism: Pseudomonas sessilinigenes (Prokaryotes > Bacteria > other Gammaproteobacteria > Pseudomonas)
Projected from a reference pathway through KEGG orthologs, so not all of it need apply to this organism.
Class: Pathway map

[Fatty acid biosynthesis, elongation (module M00083, complete in this genome)]
(1) Acetyl-[acyl-carrier protein] + Malonyl-[acyl-carrier protein] <=> Acetoacetyl-[acp]. Acetyl-[acyl-carrier protein] + Malonyl-[acyl-carrier protein] <=> Acetoacetyl-[acp] + CO2 + Acyl-carrier protein (R04355, EC 2.3.1.179, 2.3.1.41). Catalysed by 3-oxoacyl-[acyl-carrier-protein] synthase I: C4K39_0468, C4K39_1808; 3-oxoacyl-[acyl-carrier-protein] synthase II: C4K39_0465, C4K39_1874, C4K39_5408.
(2) Acetoacetyl-[acp] <=> (3R)-3-Hydroxybutanoyl-[acyl-carrier protein]. (3R)-3-Hydroxybutanoyl-[acyl-carrier protein] + NADP+ <=> Acetoacetyl-[acp] + NADPH + H+ (R04533, EC 1.1.1.100). Catalysed by 3-oxoacyl-[acyl-carrier protein] reductase: C4K39_0264, C4K39_0466, C4K39_1872, C4K39_1942, C4K39_2857, C4K39_2945, C4K39_3004, C4K39_4238, C4K39_4784, C4K39_5610.
(3) (3R)-3-Hydroxybutanoyl-[acyl-carrier protein] <=> But-2-enoyl-[acyl-carrier protein]. (3R)-3-Hydroxybutanoyl-[acyl-carrier protein] <=> But-2-enoyl-[acyl-carrier protein] + H2O (R04428, EC 4.2.1.59). Catalysed by 3-hydroxyacyl-[acyl-carrier protein] dehydratase / trans-2-decenoyl-[acyl-carrier protein] isomerase: C4K39_1809; 3-hydroxyacyl-[acyl-carrier-protein] dehydratase: C4K39_1191.
(4) But-2-enoyl-[acyl-carrier protein] <=> Butyryl-[acp]. Butyryl-[acp] + NAD+ <=> But-2-enoyl-[acyl-carrier protein] + NADH + H+ (R04429, EC 1.3.1.9). Catalysed by enoyl-[acyl-carrier protein] reductase / trans-2-enoyl-CoA reductase (NAD+): C4K39_2755.
(5) Butyryl-[acp] + Malonyl-[acyl-carrier protein] <=> 3-Oxohexanoyl-[acp]. Butyryl-[acp] + Malonyl-[acyl-carrier protein] <=> 3-Oxohexanoyl-[acp] + CO2 + Acyl-carrier protein (R04952, EC 2.3.1.179, 2.3.1.41). Catalysed by 3-oxoacyl-[acyl-carrier-protein] synthase I: C4K39_0468, C4K39_1808; 3-oxoacyl-[acyl-carrier-protein] synthase II: C4K39_0465, C4K39_1874, C4K39_5408.
(6) 3-Oxohexanoyl-[acp] <=> (3R)-3-Hydroxyhexanoyl-[acyl-carrier protein]. (3R)-3-Hydroxyhexanoyl-[acyl-carrier protein] + NADP+ <=> 3-Oxohexanoyl-[acp] + NADPH + H+ (R04953, EC 1.1.1.100). Catalysed by 3-oxoacyl-[acyl-carrier protein] reductase: C4K39_0264, C4K39_0466, C4K39_1872, C4K39_1942, C4K39_2857, C4K39_2945, C4K39_3004, C4K39_4238, C4K39_4784, C4K39_5610.
(7) (3R)-3-Hydroxyhexanoyl-[acyl-carrier protein] <=> trans-Hex-2-enoyl-[acp]. (3R)-3-Hydroxyhexanoyl-[acyl-carrier protein] <=> trans-Hex-2-enoyl-[acp] + H2O (R04954, EC 4.2.1.59). Catalysed by 3-hydroxyacyl-[acyl-carrier protein] dehydratase / trans-2-decenoyl-[acyl-carrier protein] isomerase: C4K39_1809; 3-hydroxyacyl-[acyl-carrier-protein] dehydratase: C4K39_1191.
(8) trans-Hex-2-enoyl-[acp] <=> Hexanoyl-[acp]. Hexanoyl-[acp] + NAD+ <=> trans-Hex-2-enoyl-[acp] + NADH + H+ (R04955, EC 1.3.1.9). Catalysed by enoyl-[acyl-carrier protein] reductase / trans-2-enoyl-CoA reductase (NAD+): C4K39_2755.
(9) Hexanoyl-[acp] + Malonyl-[acyl-carrier protein] <=> 3-Oxooctanoyl-[acp]. Hexanoyl-[acp] + Malonyl-[acyl-carrier protein] <=> 3-Oxooctanoyl-[acp] + CO2 + Acyl-carrier protein (R04957, EC 2.3.1.179, 2.3.1.41). Catalysed by 3-oxoacyl-[acyl-carrier-protein] synthase I: C4K39_0468, C4K39_1808; 3-oxoacyl-[acyl-carrier-protein] synthase II: C4K39_0465, C4K39_1874, C4K39_5408.
(10) 3-Oxooctanoyl-[acp] <=> (3R)-3-Hydroxyoctanoyl-[acyl-carrier protein]. (3R)-3-Hydroxyoctanoyl-[acyl-carrier protein] + NADP+ <=> 3-Oxooctanoyl-[acp] + NADPH + H+ (R04536, EC 1.1.1.100). Catalysed by 3-oxoacyl-[acyl-carrier protein] reductase: C4K39_0264, C4K39_0466, C4K39_1872, C4K39_1942, C4K39_2857, C4K39_2945, C4K39_3004, C4K39_4238, C4K39_4784, C4K39_5610.
(11) (3R)-3-Hydroxyoctanoyl-[acyl-carrier protein] <=> trans-Oct-2-enoyl-[acp]. (3R)-3-Hydroxyoctanoyl-[acyl-carrier protein] <=> trans-Oct-2-enoyl-[acp] + H2O (R04537, EC 4.2.1.59). Catalysed by 3-hydroxyacyl-[acyl-carrier protein] dehydratase / trans-2-decenoyl-[acyl-carrier protein] isomerase: C4K39_1809; 3-hydroxyacyl-[acyl-carrier-protein] dehydratase: C4K39_1191.
(12) trans-Oct-2-enoyl-[acp] <=> Octanoyl-[acp]. Octanoyl-[acp] + NAD+ <=> trans-Oct-2-enoyl-[acp] + NADH + H+ (R04958, EC 1.3.1.9). Catalysed by enoyl-[acyl-carrier protein] reductase / trans-2-enoyl-CoA reductase (NAD+): C4K39_2755.
(13) Octanoyl-[acp] + Malonyl-[acyl-carrier protein] <=> 3-Oxodecanoyl-[acp]. Octanoyl-[acp] + Malonyl-[acyl-carrier protein] <=> 3-Oxodecanoyl-[acp] + CO2 + Acyl-carrier protein (R04960, EC 2.3.1.179, 2.3.1.41). Catalysed by 3-oxoacyl-[acyl-carrier-protein] synthase I: C4K39_0468, C4K39_1808; 3-oxoacyl-[acyl-carrier-protein] synthase II: C4K39_0465, C4K39_1874, C4K39_5408.
(14) 3-Oxodecanoyl-[acp] <=> (3R)-3-Hydroxydecanoyl-[acyl-carrier protein]. (3R)-3-Hydroxydecanoyl-[acyl-carrier protein] + NADP+ <=> 3-Oxodecanoyl-[acp] + NADPH (R04534, EC 1.1.1.100). Catalysed by 3-oxoacyl-[acyl-carrier protein] reductase: C4K39_0264, C4K39_0466, C4K39_1872, C4K39_1942, C4K39_2857, C4K39_2945, C4K39_3004, C4K39_4238, C4K39_4784, C4K39_5610.
(15) (3R)-3-Hydroxydecanoyl-[acyl-carrier protein] <=> trans-Dec-2-enoyl-[acp]. (3R)-3-Hydroxydecanoyl-[acyl-carrier protein] <=> trans-Dec-2-enoyl-[acp] + H2O (R04535, EC 4.2.1.59). Catalysed by 3-hydroxyacyl-[acyl-carrier protein] dehydratase / trans-2-decenoyl-[acyl-carrier protein] isomerase: C4K39_1809; 3-hydroxyacyl-[acyl-carrier-protein] dehydratase: C4K39_1191.
(16) trans-Dec-2-enoyl-[acp] <=> Decanoyl-[acp]. Decanoyl-[acp] + NAD+ <=> trans-Dec-2-enoyl-[acp] + NADH + H+ (R04961, EC 1.3.1.9). Catalysed by enoyl-[acyl-carrier protein] reductase / trans-2-enoyl-CoA reductase (NAD+): C4K39_2755.
(17) Decanoyl-[acp] + Malonyl-[acyl-carrier protein] <=> 3-Oxododecanoyl-[acp]. Decanoyl-[acp] + Malonyl-[acyl-carrier protein] <=> 3-Oxododecanoyl-[acp] + CO2 + Acyl-carrier protein (R04963, EC 2.3.1.179, 2.3.1.41). Catalysed by 3-oxoacyl-[acyl-carrier-protein] synthase I: C4K39_0468, C4K39_1808; 3-oxoacyl-[acyl-carrier-protein] synthase II: C4K39_0465, C4K39_1874, C4K39_5408.
(18) 3-Oxododecanoyl-[acp] <=> (3R)-3-Hydroxydodecanoyl-[acyl-carrier protein]. (3R)-3-Hydroxydodecanoyl-[acyl-carrier protein] + NADP+ <=> 3-Oxododecanoyl-[acp] + NADPH + H+ (R04964, EC 1.1.1.100). Catalysed by 3-oxoacyl-[acyl-carrier protein] reductase: C4K39_0264, C4K39_0466, C4K39_1872, C4K39_1942, C4K39_2857, C4K39_2945, C4K39_3004, C4K39_4238, C4K39_4784, C4K39_5610.
(19) (3R)-3-Hydroxydodecanoyl-[acyl-carrier protein] <=> trans-Dodec-2-enoyl-[acp]. (3R)-3-Hydroxydodecanoyl-[acyl-carrier protein] <=> trans-Dodec-2-enoyl-[acp] + H2O (R04965, EC 4.2.1.59). Catalysed by 3-hydroxyacyl-[acyl-carrier protein] dehydratase / trans-2-decenoyl-[acyl-carrier protein] isomerase: C4K39_1809; 3-hydroxyacyl-[acyl-carrier-protein] dehydratase: C4K39_1191.
(20) trans-Dodec-2-enoyl-[acp] <=> Dodecanoyl-[acyl-carrier protein]. Dodecanoyl-[acyl-carrier protein] + NAD+ <=> trans-Dodec-2-enoyl-[acp] + NADH + H+ (R04724, EC 1.3.1.9). Catalysed by enoyl-[acyl-carrier protein] reductase / trans-2-enoyl-CoA reductase (NAD+): C4K39_2755.
(21) Dodecanoyl-[acyl-carrier protein] + Malonyl-[acyl-carrier protein] <=> 3-Oxotetradecanoyl-[acp]. Dodecanoyl-[acyl-carrier protein] + Malonyl-[acyl-carrier protein] <=> 3-Oxotetradecanoyl-[acp] + CO2 + Acyl-carrier protein (R04726, EC 2.3.1.179, 2.3.1.41). Catalysed by 3-oxoacyl-[acyl-carrier-protein] synthase I: C4K39_0468, C4K39_1808; 3-oxoacyl-[acyl-carrier-protein] synthase II: C4K39_0465, C4K39_1874, C4K39_5408.
(22) 3-Oxotetradecanoyl-[acp] <=> (3R)-3-Hydroxytetradecanoyl-[acyl-carrier protein]. (3R)-3-Hydroxytetradecanoyl-[acyl-carrier protein] + NADP+ <=> 3-Oxotetradecanoyl-[acp] + NADPH + H+ (R04566, EC 1.1.1.100). Catalysed by 3-oxoacyl-[acyl-carrier protein] reductase: C4K39_0264, C4K39_0466, C4K39_1872, C4K39_1942, C4K39_2857, C4K39_2945, C4K39_3004, C4K39_4238, C4K39_4784, C4K39_5610.
(23) (3R)-3-Hydroxytetradecanoyl-[acyl-carrier protein] <=> trans-Tetradec-2-enoyl-[acp]. (3R)-3-Hydroxytetradecanoyl-[acyl-carrier protein] <=> trans-Tetradec-2-enoyl-[acp] + H2O (R04568, EC 4.2.1.59). Catalysed by 3-hydroxyacyl-[acyl-carrier protein] dehydratase / trans-2-decenoyl-[acyl-carrier protein] isomerase: C4K39_1809; 3-hydroxyacyl-[acyl-carrier-protein] dehydratase: C4K39_1191.
(24) trans-Tetradec-2-enoyl-[acp] <=> Tetradecanoyl-[acp]. Tetradecanoyl-[acp] + NAD+ <=> trans-Tetradec-2-enoyl-[acp] + NADH + H+ (R04966, EC 1.3.1.9). Catalysed by enoyl-[acyl-carrier protein] reductase / trans-2-enoyl-CoA reductase (NAD+): C4K39_2755.
(25) Tetradecanoyl-[acp] + Malonyl-[acyl-carrier protein] <=> 3-Oxohexadecanoyl-[acp]. Tetradecanoyl-[acp] + Malonyl-[acyl-carrier protein] <=> 3-Oxohexadecanoyl-[acp] + CO2 + Acyl-carrier protein (R04968, EC 2.3.1.179, 2.3.1.41). Catalysed by 3-oxoacyl-[acyl-carrier-protein] synthase I: C4K39_0468, C4K39_1808; 3-oxoacyl-[acyl-carrier-protein] synthase II: C4K39_0465, C4K39_1874, C4K39_5408.
(26) 3-Oxohexadecanoyl-[acp] <=> (3R)-3-Hydroxypalmitoyl-[acyl-carrier protein]. (3R)-3-Hydroxypalmitoyl-[acyl-carrier protein] + NADP+ <=> 3-Oxohexadecanoyl-[acp] + NADPH + H+ (R04543, EC 1.1.1.100). Catalysed by 3-oxoacyl-[acyl-carrier protein] reductase: C4K39_0264, C4K39_0466, C4K39_1872, C4K39_1942, C4K39_2857, C4K39_2945, C4K39_3004, C4K39_4238, C4K39_4784, C4K39_5610.
(27) (3R)-3-Hydroxypalmitoyl-[acyl-carrier protein] <=> trans-Hexadec-2-enoyl-[acp]. (3R)-3-Hydroxypalmitoyl-[acyl-carrier protein] <=> trans-Hexadec-2-enoyl-[acp] + H2O (R04544, EC 4.2.1.59). Catalysed by 3-hydroxyacyl-[acyl-carrier protein] dehydratase / trans-2-decenoyl-[acyl-carrier protein] isomerase: C4K39_1809; 3-hydroxyacyl-[acyl-carrier-protein] dehydratase: C4K39_1191.
(28) trans-Hexadec-2-enoyl-[acp] <=> Hexadecanoyl-[acp]. Hexadecanoyl-[acp] + NAD+ <=> trans-Hexadec-2-enoyl-[acp] + NADH + H+ (R04969, EC 1.3.1.9). Catalysed by enoyl-[acyl-carrier protein] reductase / trans-2-enoyl-CoA reductase (NAD+): C4K39_2755.

[beta-Oxidation (module M00087, complete in this genome)]
(1) Palmitoyl-CoA <=> trans-Hexadec-2-enoyl-CoA. Palmitoyl-CoA + FAD <=> trans-Hexadec-2-enoyl-CoA + FADH2 (R01279, EC 1.3.8.7, 1.3.8.8, 1.3.99.-). Catalysed by acyl-CoA dehydrogenase: C4K39_2008, C4K39_2737, C4K39_5881; long-chain-acyl-CoA dehydrogenase: C4K39_4546; acyl-CoA dehydrogenase: C4K39_1845, C4K39_3003.
(2) trans-Hexadec-2-enoyl-CoA <=> (S)-3-Hydroxyhexadecanoyl-CoA. (S)-3-Hydroxyhexadecanoyl-CoA <=> trans-Hexadec-2-enoyl-CoA + H2O (R04738, EC 4.2.1.17). Catalysed by enoyl-CoA hydratase: C4K39_5074; 3-hydroxyacyl-CoA dehydrogenase / enoyl-CoA hydratase / 3-hydroxybutyryl-CoA epimerase: C4K39_1911; 3-hydroxyacyl-CoA dehydrogenase / enoyl-CoA hydratase / 3-hydroxybutyryl-CoA epimerase / enoyl-CoA isomerase: C4K39_2042, C4K39_4993.
(3) (S)-3-Hydroxyhexadecanoyl-CoA <=> 3-Oxopalmitoyl-CoA. (S)-3-Hydroxyhexadecanoyl-CoA + NAD+ <=> 3-Oxopalmitoyl-CoA + NADH + H+ (R04737, EC 1.1.1.35). Catalysed by 3-hydroxyacyl-CoA dehydrogenase / enoyl-CoA hydratase / 3-hydroxybutyryl-CoA epimerase: C4K39_1911; 3-hydroxyacyl-CoA dehydrogenase / enoyl-CoA hydratase / 3-hydroxybutyryl-CoA epimerase / enoyl-CoA isomerase: C4K39_2042, C4K39_4993.
(4) 3-Oxopalmitoyl-CoA <=> Tetradecanoyl-CoA + Acetyl-CoA. Tetradecanoyl-CoA + Acetyl-CoA <=> CoA + 3-Oxopalmitoyl-CoA (R03991, EC 2.3.1.16). Catalysed by acetyl-CoA acyltransferase: C4K39_2914, C4K39_4991, C4K39_2043, C4K39_6264.
(5) Tetradecanoyl-CoA <=> trans-Tetradec-2-enoyl-CoA. Tetradecanoyl-CoA + FAD <=> trans-Tetradec-2-enoyl-CoA + FADH2 (R03990, EC 1.3.8.7, 1.3.8.8, 1.3.99.-). Catalysed by acyl-CoA dehydrogenase: C4K39_2008, C4K39_2737, C4K39_5881; long-chain-acyl-CoA dehydrogenase: C4K39_4546; acyl-CoA dehydrogenase: C4K39_1845, C4K39_3003.
(6) trans-Tetradec-2-enoyl-CoA <=> (S)-3-Hydroxytetradecanoyl-CoA. (S)-3-Hydroxytetradecanoyl-CoA <=> trans-Tetradec-2-enoyl-CoA + H2O (R04740, EC 4.2.1.17). Catalysed by enoyl-CoA hydratase: C4K39_5074; 3-hydroxyacyl-CoA dehydrogenase / enoyl-CoA hydratase / 3-hydroxybutyryl-CoA epimerase: C4K39_1911; 3-hydroxyacyl-CoA dehydrogenase / enoyl-CoA hydratase / 3-hydroxybutyryl-CoA epimerase / enoyl-CoA isomerase: C4K39_2042, C4K39_4993.
(7) (S)-3-Hydroxytetradecanoyl-CoA <=> 3-Oxotetradecanoyl-CoA. (S)-3-Hydroxytetradecanoyl-CoA + NAD+ <=> 3-Oxotetradecanoyl-CoA + NADH (R04739, EC 1.1.1.35). Catalysed by 3-hydroxyacyl-CoA dehydrogenase / enoyl-CoA hydratase / 3-hydroxybutyryl-CoA epimerase: C4K39_1911; 3-hydroxyacyl-CoA dehydrogenase / enoyl-CoA hydratase / 3-hydroxybutyryl-CoA epimerase / enoyl-CoA isomerase: C4K39_2042, C4K39_4993.
(8) 3-Oxotetradecanoyl-CoA <=> Lauroyl-CoA + Acetyl-CoA. Lauroyl-CoA + Acetyl-CoA <=> CoA + 3-Oxotetradecanoyl-CoA (R03858, EC 2.3.1.16). Catalysed by acetyl-CoA acyltransferase: C4K39_2914, C4K39_4991, C4K39_2043, C4K39_6264.
(9) Lauroyl-CoA <=> 2-trans-Dodecenoyl-CoA. Lauroyl-CoA + FAD <=> 2-trans-Dodecenoyl-CoA + FADH2 (R03857, EC 1.3.8.7, 1.3.8.8, 1.3.99.-). Catalysed by acyl-CoA dehydrogenase: C4K39_2008, C4K39_2737, C4K39_5881; long-chain-acyl-CoA dehydrogenase: C4K39_4546; acyl-CoA dehydrogenase: C4K39_1845, C4K39_3003.
(10) 2-trans-Dodecenoyl-CoA <=> (S)-3-Hydroxydodecanoyl-CoA. (S)-3-Hydroxydodecanoyl-CoA <=> 2-trans-Dodecenoyl-CoA + H2O (R04170, EC 4.2.1.17). Catalysed by enoyl-CoA hydratase: C4K39_5074; 3-hydroxyacyl-CoA dehydrogenase / enoyl-CoA hydratase / 3-hydroxybutyryl-CoA epimerase: C4K39_1911; 3-hydroxyacyl-CoA dehydrogenase / enoyl-CoA hydratase / 3-hydroxybutyryl-CoA epimerase / enoyl-CoA isomerase: C4K39_2042, C4K39_4993.
(11) (S)-3-Hydroxydodecanoyl-CoA <=> 3-Oxododecanoyl-CoA. (S)-3-Hydroxydodecanoyl-CoA + NAD+ <=> 3-Oxododecanoyl-CoA + NADH + H+ (R04741, EC 1.1.1.35). Catalysed by 3-hydroxyacyl-CoA dehydrogenase / enoyl-CoA hydratase / 3-hydroxybutyryl-CoA epimerase: C4K39_1911; 3-hydroxyacyl-CoA dehydrogenase / enoyl-CoA hydratase / 3-hydroxybutyryl-CoA epimerase / enoyl-CoA isomerase: C4K39_2042, C4K39_4993.
(12) 3-Oxododecanoyl-CoA <=> Decanoyl-CoA + Acetyl-CoA. Decanoyl-CoA + Acetyl-CoA <=> CoA + 3-Oxododecanoyl-CoA (R04742, EC 2.3.1.16). Catalysed by acetyl-CoA acyltransferase: C4K39_2914, C4K39_4991, C4K39_2043, C4K39_6264.
(13) Decanoyl-CoA <=> trans-Dec-2-enoyl-CoA. Decanoyl-CoA + FAD <=> trans-Dec-2-enoyl-CoA + FADH2 (R04754, EC 1.3.8.7, 1.3.8.8, 1.3.99.-). Catalysed by acyl-CoA dehydrogenase: C4K39_2008, C4K39_2737, C4K39_5881; long-chain-acyl-CoA dehydrogenase: C4K39_4546; acyl-CoA dehydrogenase: C4K39_1845, C4K39_3003.
(14) trans-Dec-2-enoyl-CoA <=> (S)-Hydroxydecanoyl-CoA. (S)-Hydroxydecanoyl-CoA <=> trans-Dec-2-enoyl-CoA + H2O (R04744, EC 4.2.1.17). Catalysed by enoyl-CoA hydratase: C4K39_5074; 3-hydroxyacyl-CoA dehydrogenase / enoyl-CoA hydratase / 3-hydroxybutyryl-CoA epimerase: C4K39_1911; 3-hydroxyacyl-CoA dehydrogenase / enoyl-CoA hydratase / 3-hydroxybutyryl-CoA epimerase / enoyl-CoA isomerase: C4K39_2042, C4K39_4993.
(15) (S)-Hydroxydecanoyl-CoA <=> 3-Oxodecanoyl-CoA. Reaction R04743. No gene is listed for this step.
(16) 3-Oxodecanoyl-CoA <=> Octanoyl-CoA + Acetyl-CoA. Octanoyl-CoA + Acetyl-CoA <=> CoA + 3-Oxodecanoyl-CoA (R03778, EC 2.3.1.16). Catalysed by acetyl-CoA acyltransferase: C4K39_2914, C4K39_4991, C4K39_2043, C4K39_6264.
(17) Octanoyl-CoA <=> trans-Oct-2-enoyl-CoA. Octanoyl-CoA + FAD <=> trans-Oct-2-enoyl-CoA + FADH2 (R03777, EC 1.3.8.7, 1.3.8.8, 1.3.99.-). Catalysed by acyl-CoA dehydrogenase: C4K39_2008, C4K39_2737, C4K39_5881; long-chain-acyl-CoA dehydrogenase: C4K39_4546; acyl-CoA dehydrogenase: C4K39_1845, C4K39_3003.
(18) trans-Oct-2-enoyl-CoA <=> (S)-3-Hydroxyoctanoyl-CoA. (S)-3-Hydroxyoctanoyl-CoA <=> trans-Oct-2-enoyl-CoA + H2O (R04746, EC 4.2.1.17). Catalysed by enoyl-CoA hydratase: C4K39_5074; 3-hydroxyacyl-CoA dehydrogenase / enoyl-CoA hydratase / 3-hydroxybutyryl-CoA epimerase: C4K39_1911; 3-hydroxyacyl-CoA dehydrogenase / enoyl-CoA hydratase / 3-hydroxybutyryl-CoA epimerase / enoyl-CoA isomerase: C4K39_2042, C4K39_4993.
(19) (S)-3-Hydroxyoctanoyl-CoA <=> 3-Oxooctanoyl-CoA. (S)-3-Hydroxyoctanoyl-CoA + NAD+ <=> 3-Oxooctanoyl-CoA + NADH + H+ (R04745, EC 1.1.1.35). Catalysed by 3-hydroxyacyl-CoA dehydrogenase / enoyl-CoA hydratase / 3-hydroxybutyryl-CoA epimerase: C4K39_1911; 3-hydroxyacyl-CoA dehydrogenase / enoyl-CoA hydratase / 3-hydroxybutyryl-CoA epimerase / enoyl-CoA isomerase: C4K39_2042, C4K39_4993.
(20) 3-Oxooctanoyl-CoA <=> Hexanoyl-CoA + Acetyl-CoA. Hexanoyl-CoA + Acetyl-CoA <=> CoA + 3-Oxooctanoyl-CoA (R04747, EC 2.3.1.16). Catalysed by acetyl-CoA acyltransferase: C4K39_2914, C4K39_4991, C4K39_2043, C4K39_6264.
(21) Hexanoyl-CoA <=> trans-Hex-2-enoyl-CoA. Hexanoyl-CoA + FAD <=> trans-Hex-2-enoyl-CoA + FADH2 (R04751, EC 1.3.8.1, 1.3.8.7, 1.3.8.8, 1.3.99.-). Catalysed by butyryl-CoA dehydrogenase: C4K39_5075; acyl-CoA dehydrogenase: C4K39_2008, C4K39_2737, C4K39_5881; long-chain-acyl-CoA dehydrogenase: C4K39_4546; acyl-CoA dehydrogenase: C4K39_1845, C4K39_3003.
(22) trans-Hex-2-enoyl-CoA <=> (S)-Hydroxyhexanoyl-CoA. (S)-Hydroxyhexanoyl-CoA <=> trans-Hex-2-enoyl-CoA + H2O (R04749, EC 4.2.1.17). Catalysed by enoyl-CoA hydratase: C4K39_5074; 3-hydroxyacyl-CoA dehydrogenase / enoyl-CoA hydratase / 3-hydroxybutyryl-CoA epimerase: C4K39_1911; 3-hydroxyacyl-CoA dehydrogenase / enoyl-CoA hydratase / 3-hydroxybutyryl-CoA epimerase / enoyl-CoA isomerase: C4K39_2042, C4K39_4993.
(23) (S)-Hydroxyhexanoyl-CoA <=> 3-Oxohexanoyl-CoA. (S)-Hydroxyhexanoyl-CoA + NAD+ <=> 3-Oxohexanoyl-CoA + NADH + H+ (R04748, EC 1.1.1.35). Catalysed by 3-hydroxyacyl-CoA dehydrogenase / enoyl-CoA hydratase / 3-hydroxybutyryl-CoA epimerase: C4K39_1911; 3-hydroxyacyl-CoA dehydrogenase / enoyl-CoA hydratase / 3-hydroxybutyryl-CoA epimerase / enoyl-CoA isomerase: C4K39_2042, C4K39_4993.
(24) 3-Oxohexanoyl-CoA <=> Butanoyl-CoA + Acetyl-CoA. Acetyl-CoA + Butanoyl-CoA <=> CoA + 3-Oxohexanoyl-CoA (R01177, EC 2.3.1.16, 2.3.1.9). Catalysed by acetyl-CoA C-acetyltransferase: C4K39_1910, C4K39_2225, C4K39_2914, C4K39_3006, C4K39_3070, C4K39_4991, C4K39_5076, C4K39_5605; acetyl-CoA acyltransferase: C4K39_2914, C4K39_4991, C4K39_2043, C4K39_6264.
(25) Butanoyl-CoA <=> Crotonoyl-CoA. Butanoyl-CoA + FAD <=> FADH2 + Crotonoyl-CoA (R01175, EC 1.3.8.1, 1.3.8.7, 1.3.99.-). Catalysed by butyryl-CoA dehydrogenase: C4K39_5075; acyl-CoA dehydrogenase: C4K39_2008, C4K39_2737, C4K39_5881; acyl-CoA dehydrogenase: C4K39_1845, C4K39_3003.
(26) Crotonoyl-CoA <=> (S)-3-Hydroxybutanoyl-CoA. (S)-3-Hydroxybutanoyl-CoA <=> Crotonoyl-CoA + H2O (R03026, EC 4.2.1.17). Catalysed by enoyl-CoA hydratase: C4K39_5074; 3-hydroxyacyl-CoA dehydrogenase / enoyl-CoA hydratase / 3-hydroxybutyryl-CoA epimerase: C4K39_1911; 3-hydroxyacyl-CoA dehydrogenase / enoyl-CoA hydratase / 3-hydroxybutyryl-CoA epimerase / enoyl-CoA isomerase: C4K39_2042, C4K39_4993.
(27) (S)-3-Hydroxybutanoyl-CoA <=> Acetoacetyl-CoA. (S)-3-Hydroxybutanoyl-CoA + NAD+ <=> Acetoacetyl-CoA + NADH + H+ (R01975, EC 1.1.1.35). Catalysed by 3-hydroxyacyl-CoA dehydrogenase / enoyl-CoA hydratase / 3-hydroxybutyryl-CoA epimerase: C4K39_1911; 3-hydroxyacyl-CoA dehydrogenase / enoyl-CoA hydratase / 3-hydroxybutyryl-CoA epimerase / enoyl-CoA isomerase: C4K39_2042, C4K39_4993.
(28) Acetoacetyl-CoA <=> Acetyl-CoA. 2 Acetyl-CoA <=> CoA + Acetoacetyl-CoA (R00238, EC 2.3.1.16, 2.3.1.9). Catalysed by acetyl-CoA C-acetyltransferase: C4K39_1910, C4K39_2225, C4K39_2914, C4K39_3006, C4K39_3070, C4K39_4991, C4K39_5076, C4K39_5605; acetyl-CoA acyltransferase: C4K39_2914, C4K39_4991, C4K39_2043, C4K39_6264.

[Citrate cycle (TCA cycle, Krebs cycle) (module M00009, complete in this genome)]
(1) Acetyl-CoA + Oxaloacetate <=> Citrate. Citrate + CoA <=> Acetyl-CoA + H2O + Oxaloacetate (R00351, EC 2.3.3.1, 2.3.3.5). Catalysed by citrate synthase: C4K39_1785; 2-methylcitrate synthase: C4K39_1955.
(2) Citrate <=> Isocitrate. Citrate <=> cis-Aconitate + H2O (R01325, EC 4.2.1.3). Catalysed by aconitate hydratase 2 / 2-methylisocitrate dehydratase: C4K39_2652; aconitate hydratase A / 2-methylisocitrate dehydratase: C4K39_2030. Then: Isocitrate <=> cis-Aconitate + H2O (R01900, EC 4.2.1.3). Catalysed by aconitate hydratase 2 / 2-methylisocitrate dehydratase: C4K39_2652; aconitate hydratase A / 2-methylisocitrate dehydratase: C4K39_2030. Alternatively: Citrate <=> Isocitrate (R01324, EC 4.2.1.3). Catalysed by aconitate hydratase 2 / 2-methylisocitrate dehydratase: C4K39_2652; aconitate hydratase A / 2-methylisocitrate dehydratase: C4K39_2030.
(3) Isocitrate <=> 2-Oxoglutarate. Isocitrate + NADP+ <=> Oxalosuccinate + NADPH + H+ (R01899, EC 1.1.1.42). Catalysed by isocitrate dehydrogenase: C4K39_5842, C4K39_5843. Then: Oxalosuccinate <=> 2-Oxoglutarate + CO2 (R00268, EC 1.1.1.42). Catalysed by isocitrate dehydrogenase: C4K39_5842, C4K39_5843. Alternatively: Isocitrate + NADP+ <=> 2-Oxoglutarate + CO2 + NADPH + H+ (R00267, EC 1.1.1.42). Catalysed by isocitrate dehydrogenase: C4K39_5842, C4K39_5843.
(4) 2-Oxoglutarate + Enzyme N6-(lipoyl)lysine => [Dihydrolipoyllysine-residue succinyltransferase] S-succinyldihydrolipoyllysine. 2-Oxoglutarate + Thiamin diphosphate <=> 3-Carboxy-1-hydroxypropyl-ThPP + CO2 (R00621, EC 1.2.4.2). Catalysed by 2-oxoglutarate dehydrogenase E1 component: C4K39_1790. Then: 3-Carboxy-1-hydroxypropyl-ThPP + Enzyme N6-(lipoyl)lysine <=> [Dihydrolipoyllysine-residue succinyltransferase] S-succinyldihydrolipoyllysine + Thiamin diphosphate (R03316, EC 1.2.4.2). Catalysed by 2-oxoglutarate dehydrogenase E1 component: C4K39_1790. Alternatively: 2-Oxoglutarate + Enzyme N6-(lipoyl)lysine <=> [Dihydrolipoyllysine-residue succinyltransferase] S-succinyldihydrolipoyllysine + CO2 (R01700, EC 1.2.4.2). Catalysed by 2-oxoglutarate dehydrogenase E1 component: C4K39_1790.
(5) [Dihydrolipoyllysine-residue succinyltransferase] S-succinyldihydrolipoyllysine => Succinyl-CoA + Enzyme N6-(dihydrolipoyl)lysine. Succinyl-CoA + Enzyme N6-(dihydrolipoyl)lysine <=> CoA + [Dihydrolipoyllysine-residue succinyltransferase] S-succinyldihydrolipoyllysine (R02570, EC 2.3.1.61). Catalysed by 2-oxoglutarate dehydrogenase E2 component (dihydrolipoamide succinyltransferase): C4K39_1791.
(6) Enzyme N6-(dihydrolipoyl)lysine <=> Enzyme N6-(lipoyl)lysine. Enzyme N6-(dihydrolipoyl)lysine + NAD+ <=> Enzyme N6-(lipoyl)lysine + NADH + H+ (R07618, EC 1.8.1.4). Catalysed by dihydrolipoyl dehydrogenase: C4K39_0272, C4K39_1792, C4K39_2457.
(7) Succinyl-CoA <=> Succinate. ATP + Succinate + CoA <=> ADP + Orthophosphate + Succinyl-CoA (R00405, EC 6.2.1.5). Catalysed by succinyl-CoA synthetase alpha subunit: C4K39_1794; succinyl-CoA synthetase beta subunit: C4K39_1793. Alternatively: Succinyl-CoA + Acetate <=> Acetyl-CoA + Succinate (R10343, EC 2.8.3.18). Catalysed by succinyl-CoA:acetate CoA-transferase: C4K39_0120.
(8) Succinate <=> Fumarate. Quinone + Succinate <=> Hydroquinone + Fumarate (R02164, EC 1.3.5.1). Catalysed by succinate dehydrogenase flavoprotein subunit: C4K39_1788; succinate dehydrogenase iron-sulfur subunit: C4K39_1789; succinate dehydrogenase cytochrome b subunit: C4K39_1786; succinate dehydrogenase membrane anchor subunit: C4K39_1787.
(9) Fumarate <=> (S)-Malate. (S)-Malate <=> Fumarate + H2O (R01082, EC 4.2.1.2). Catalysed by fumarate hydratase, class I: C4K39_4824; fumarate hydratase, class II: C4K39_0923, C4K39_6262.
(10) (S)-Malate <=> Oxaloacetate. (S)-Malate + Quinone <=> Oxaloacetate + Hydroquinone (R00361, EC 1.1.5.4). Catalysed by malate dehydrogenase (quinone): C4K39_2334, C4K39_4511.

[Tetrahydrofolate biosynthesis, GTP => THF (module M00126, complete in this genome)]
(1) GTP <=> Formamidopyrimidine nucleoside triphosphate. GTP + H2O <=> Formamidopyrimidine nucleoside triphosphate (R00428, EC 3.5.4.16). Catalysed by GTP cyclohydrolase IA: C4K39_0968, C4K39_6291; GTP cyclohydrolase IB: C4K39_3486.
(2) Formamidopyrimidine nucleoside triphosphate <=> 2,5-Diaminopyrimidine nucleoside triphosphate. Formamidopyrimidine nucleoside triphosphate + H2O <=> 2,5-Diaminopyrimidine nucleoside triphosphate + Formate (R05046, EC 3.5.4.16). Catalysed by GTP cyclohydrolase IA: C4K39_0968, C4K39_6291; GTP cyclohydrolase IB: C4K39_3486.
(3) 2,5-Diaminopyrimidine nucleoside triphosphate <=> 2,5-Diamino-6-(5'-triphosphoryl-3',4'-trihydroxy-2'-oxopentyl)-amino-4-oxopyrimidine (R05048, EC 3.5.4.16). Catalysed by GTP cyclohydrolase IA: C4K39_0968, C4K39_6291; GTP cyclohydrolase IB: C4K39_3486.
(4) 2,5-Diamino-6-(5'-triphosphoryl-3',4'-trihydroxy-2'-oxopentyl)-amino-4-oxopyrimidine <=> 7,8-Dihydroneopterin 3'-triphosphate. 7,8-Dihydroneopterin 3'-triphosphate + H2O <=> 2,5-Diamino-6-(5'-triphosphoryl-3',4'-trihydroxy-2'-oxopentyl)-amino-4-oxopyrimidine (R04639, EC 3.5.4.16). Catalysed by GTP cyclohydrolase IA: C4K39_0968, C4K39_6291; GTP cyclohydrolase IB: C4K39_3486.
(5) 7,8-Dihydroneopterin 3'-triphosphate <=> Dihydroneopterin phosphate. Reaction R04638. No gene is listed for this step.
(6) Dihydroneopterin phosphate <=> 7,8-Dihydroneopterin. Reaction R04621. No gene is listed for this step.
  Alternative to steps 5-6: 7,8-Dihydroneopterin 3'-triphosphate <=> 7,8-Dihydroneopterin. 7,8-Dihydroneopterin 3'-triphosphate + 3 H2O <=> 7,8-Dihydroneopterin + 3 Orthophosphate (R04620, EC 3.1.3.1). Catalysed by alkaline phosphatase D: C4K39_0870, C4K39_2222.
(7) 7,8-Dihydroneopterin <=> 6-(Hydroxymethyl)-7,8-dihydropterin. 7,8-Dihydroneopterin <=> Glycolaldehyde + 6-(Hydroxymethyl)-7,8-dihydropterin (R03504, EC 4.1.2.25). Catalysed by 7,8-dihydroneopterin aldolase/epimerase/oxygenase: C4K39_4015.
(8) 6-(Hydroxymethyl)-7,8-dihydropterin <=> 6-Hydroxymethyl-7,8-dihydropterin diphosphate. ATP + 6-(Hydroxymethyl)-7,8-dihydropterin <=> AMP + 6-Hydroxymethyl-7,8-dihydropterin diphosphate (R03503, EC 2.7.6.3). Catalysed by 2-amino-4-hydroxy-6-hydroxymethyldihydropteridine diphosphokinase: C4K39_4016, C4K39_4376.
(9) From the product of step 7: 6-(Hydroxymethyl)-7,8-dihydropterin <=> Dihydropteroate. 6-(Hydroxymethyl)-7,8-dihydropterin + 4-Aminobenzoate <=> Dihydropteroate + H2O (R03066, EC 2.5.1.15). Catalysed by dihydropteroate synthase: C4K39_0830.
(10) From the product of step 8: 6-Hydroxymethyl-7,8-dihydropterin diphosphate <=> Dihydropteroate. 6-Hydroxymethyl-7,8-dihydropterin diphosphate + 4-Aminobenzoate <=> Diphosphate + Dihydropteroate (R03067, EC 2.5.1.15). Catalysed by dihydropteroate synthase: C4K39_0830.
(11) Dihydropteroate <=> Dihydrofolate. ATP + Dihydropteroate + L-Glutamate <=> ADP + Orthophosphate + Dihydrofolate (R02237, EC 6.3.2.12, 6.3.2.17). Catalysed by dihydrofolate synthase / folylpolyglutamate synthase: C4K39_2119.
(12) Dihydrofolate <=> Tetrahydrofolate. Tetrahydrofolate + NAD+ <=> Dihydrofolate + NADH + H+ (R00936, EC 1.5.1.3). Catalysed by dihydrofolate reductase: C4K39_3782; dihydromonapterin reductase / dihydrofolate reductase: C4K39_0969. Alternatively: Tetrahydrofolate + NADP+ <=> Dihydrofolate + NADPH + H+ (R00939, EC 1.5.1.3). Catalysed by dihydrofolate reductase: C4K39_3782; dihydromonapterin reductase / dihydrofolate reductase: C4K39_0969.

[De novo purine biosynthesis, PRPP + glutamine => IMP (module M00048, complete in this genome)]
(1) 5-Phospho-alpha-D-ribose 1-diphosphate + L-Glutamine <=> 5-Phosphoribosylamine. 5-Phosphoribosylamine + Diphosphate + L-Glutamate <=> L-Glutamine + 5-Phospho-alpha-D-ribose 1-diphosphate + H2O (R01072, EC 2.4.2.14). Catalysed by amidophosphoribosyltransferase: C4K39_2122.
(2) 5-Phosphoribosylamine <=> 5'-Phosphoribosylglycinamide. ATP + 5-Phosphoribosylamine + Glycine <=> ADP + Orthophosphate + 5'-Phosphoribosylglycinamide (R04144, EC 6.3.4.13). Catalysed by phosphoribosylamine---glycine ligase: C4K39_0655.
